Exchange and demand reactions in Eubacterium ventriosum ATCC 27560
Subsystem of EMBL GEMs Eubacterium ventriosum ATCC 27560, a genome-scale metabolic model of Eubacterium ventriosum ATCC 27560. It holds 112 reactions.

Boundary reactions, extracellular space, both ways: (S)-Propane-1,2-diol; D-Glucose; H2O; H+; 2-Phosphoglycolate; 4-Aminobenzoate; L-Alanine; Chloride; L-alanine-D-glutamate-meso-2,6-diaminoheptanedioate-D-alanine; L-Arabinose; Acetaldehyde; N-Acetyl-D-glucosamine; Choline; N-Acetyl-D-mannosamine; Phosphate; Riboflavin; Ammonium; Adenine; Agmatine; D-Alanyl-D-alanine; D-Alanine; L-Glutamine; Glycine; L-Arginine; Cys-Gly; Maltose; N-Acetyl-D-glucosamine(anhydrous)N-Acetylmuramic acid; D Arabinose; L-Lysine; Ornithine; Potassium; L-Proline; Butyrate (n-C4:0); Benzoate; Calcium; 1,5-Diaminopentane; Cellulose (n=6 repeating units); Citrate; L-Citrulline; Magnesium; Mn2+; Co2+; Zinc; Succinate; Formate; Oxalate; CO2; Cytosine; Cu2+; O2; L-Glutamate; Decanoate (n-C10:0); Deoxyribose; D-Serine; Fe2+; D-Fructose; Fumarate; D-Galactose; Glycerol 3-phosphate; Glycolate; Guanosine; Guanine; Hydrogen sulfide; L-Histidine; 4-Hydroxyphenylacetate; Hypoxanthine; Hexanoate (n-C6:0); Indole 3 acetaldehyde; Lactose; L-Lactate; Laminaribiose; Laminarin (n=30 repeat units, beta -1,3 glc); Maltoheptaose; D-Mannose; 2(alpha-D-Mannosyl)-D-glycerate; Two linked disacharide pentapeptide murein units (uncrosslinked, middle of chain); Two disacharide linked murein units, pentapeptide crosslinked tetrapeptide (A2pm->D-ala) (middle of chain); Three disacharide linked murein units (pentapeptide crosslinked tetrapeptide (A2pm->D-ala) tetrapeptide corsslinked tetrapeptide (A2pm->D-ala)) (middle of chain); Two disacharide linked murein units, tetrapeptide corsslinked tetrapeptide (A2pm->D-ala) (middle of chain); Three disacharide linked murein units (tetrapeptide crosslinked tetrapeptide (A2pm->D-ala) & tetrapeptide corsslinked tetrapeptide (A2pm->D-ala)) (middle of chain); Two linked disacharide pentapeptide and tetrapeptide murein units (uncrosslinked, middle of chain); Two linked disacharide tetrapeptide murein units (uncrosslinked, middle of chain); Two linked disacharide tetrapeptide and tripeptide murein units (uncrosslinked, middle of chain); Two linked disacharide pentapeptide and tripeptide murein units (uncrosslinked, middle of chain); Melibiose; Undecaprenyl diphosphate; NMN; Nitrite; Undecaprenyl diphosphate galactose-rhamnose-mannose-abequose-acetyl; Octanoate (n-C8:0); Phenylacetic acid; Phthiocerol dimycocerosate A (Mtb); (R)-Pantothenate; Propionate (n-C3:0); Putrescine; Sulfate; L-Tryptophan; Ribitol; Spermidine; L-Rhamnose; L Sorbose; Sulfur; Thiamin; Thymine; Thiosulfate; Tetradecenoate (n-C14:1); Undecaprenyl phosphate; Uracil; Xanthine.
Boundary reactions, cytosol, leaves the system: 5'-deoxyribose; Lipoate (protein bound); (2R,4S)-2-methyl-2,3,3,4-tetrahydroxytetrahydrofuran.